One subsystem of SRR9222392.asm1 (Gibbons-Lab/2021_microbiome_course_data), a genome-scale metabolic model of an organism or community that the file does not name: 79 reactions and 7 genes.
The model file names no subsystems; reactions are grouped by the subsystem or pathway that their identifiers have in BiGG, VMH, KEGG or MetaCyc, so a group may be only a fragment of its pathway.

- 2',3'-Cyclic AMP [extracellular space] <=> 2',3'-Cyclic AMP [periplasm]. 23cAMP transport via diffusion (extracellular to periplasm), no gene assigned.
- 2',3'-Cyclic CMP [extracellular space] <=> 2',3'-Cyclic CMP [periplasm]. 23cCMP transport via diffusion (extracellular to periplasm), no gene assigned.
- 2',3'-Cyclic GMP [extracellular space] <=> 2',3'-Cyclic GMP [periplasm]. 23cGMP transport via diffusion (extracellular to periplasm), no gene assigned.
- 2',3'-Cyclic UMP [extracellular space] <=> 2',3'-Cyclic UMP [periplasm]. 23cUMP transport via diffusion (extracellular to periplasm), no gene assigned.
- 4-Aminobutanoate [extracellular space] <=> 4-Aminobutanoate [periplasm]. 4-aminobutyrate transport via diffusion (extracellular to periplasm), no gene assigned.
- N-Acetyl-D-glucosamine [extracellular space] <=> N-Acetyl-D-glucosamine [periplasm]. N-Acetyl-D-glucosamine transport via diffusion (extracellular to periplasm), no gene assigned.
- Acetate [extracellular space] <=> Acetate [periplasm]. Acetate transport via diffusion (extracellular to periplasm), no gene assigned.
- Adenine [extracellular space] <=> Adenine [periplasm]. Adenine transport via diffusion (extracellular to periplasm), no gene assigned.
- 2-Aminoethylphosphonate [extracellular space] <=> 2-Aminoethylphosphonate [periplasm]. AEP transport via diffusion extracellular to periplasm, no gene assigned.
- L-Alanine [extracellular space] <=> L-Alanine [periplasm]. L-alanine transport via diffusion (extracellular to periplasm), no gene assigned.
- D-Allose [extracellular space] <=> D-Allose [periplasm]. Allose transport via diffusion (extracellular to periplasm), no gene assigned.
- N-Acetyl-D-glucosamine(anhydrous)N-Acetylmuramic acid [extracellular space] <=> N-Acetyl-D-glucosamine(anhydrous)N-Acetylmuramic acid [periplasm]. GlcNAc-anhMurNAc transport via diffusion (extracellular to periplasm), no gene assigned.
- Arbutin [extracellular space] => Arbutin [periplasm]. Arbutin transport via diffusion (extracellular to periplasm), no gene assigned.
- L-Arginine [extracellular space] <=> L-Arginine [periplasm]. L-arginine transport via diffusion (extracellular to periplasm), no gene assigned.
- L-Asparagine [extracellular space] <=> L-Asparagine [periplasm]. L-asparagine transport via diffusion (extracellular to periplasm), no gene assigned.
- Calcium [extracellular space] <=> Calcium [periplasm]. Calcium (Ca+2) transport via diffusion (extracellular to periplasm) (EC 3.6.3.8), encoded by k79_845_47.
- Cadmium [extracellular space] <=> Cadmium [periplasm]. Cadmium (Cd+2) transport via diffusion (extracellular to periplasm), no gene assigned.
- N,N'-diacetylchitobiose [extracellular space] <=> N,N'-diacetylchitobiose [periplasm]. Chitobiose transport via diffusion (extracellular to periplasm), no gene assigned.
- Cellobiose [extracellular space] <=> Cellobiose [periplasm]. Cellobiose transport transport via diffusion extracellular to periplasm, no gene assigned.
- Chloramphenicol [extracellular space] <=> Chloramphenicol [periplasm]. Chloramphenicol transport via diffusion (extracellular to periplasm), no gene assigned.
- CO2 [extracellular space] <=> CO2 [periplasm]. CO2 transport via diffusion (extracellular to periplasm), spontaneous (no gene).
- L-Carnitine [extracellular space] <=> L-Carnitine [periplasm]. L-carnitine transport via diffusion (extracellular to periplasm), no gene assigned.
- Cytidine [extracellular space] <=> Cytidine [periplasm]. Cytidine transport via diffusion (extracellular to periplasm), no gene assigned.
- DAMP [extracellular space] <=> DAMP [periplasm]. DAMP transport via diffusion (extracellular to periplasm), no gene assigned.
- DCMP [extracellular space] <=> DCMP [periplasm]. DCMP transport via diffusion (extracellular to periplasm), no gene assigned.
- 2-Dehydro-3-deoxy-D-gluconate [extracellular space] <=> 2-Dehydro-3-deoxy-D-gluconate [periplasm]. 2-dehydro-3-deoxy-D-gluconate transport via diffusion (extracellular to periplasm), no gene assigned.
- DTMP [extracellular space] <=> DTMP [periplasm]. DTMP transport via diffusion (extracellular to periplasm), no gene assigned.
- DUMP [extracellular space] <=> DUMP [periplasm]. DUMP transport via diffusion (extracellular to periplasm), no gene assigned.
- Fe2+ [extracellular space] <=> Fe2+ [periplasm]. Iron (II) transport via diffusion (extracellular to periplasm), encoded by k79_240_14.
- Sn-Glycero-3-phosphocholine [extracellular space] <=> Sn-Glycero-3-phosphocholine [periplasm]. Glycero-3-phosphocholine transport via diffusion (extracellular to periplasm), no gene assigned.
- Sn-Glycero-3-phosphoethanolamine [extracellular space] <=> Sn-Glycero-3-phosphoethanolamine [periplasm]. Glycero-3-phosphoethanolamine transport via diffusion (extracellular to periplasm), no gene assigned.
- Glycerophosphoglycerol [extracellular space] <=> Glycerophosphoglycerol [periplasm]. Glycerophoglycerol transport via diffusion (extracellular to periplasm), no gene assigned.
- Sn-Glycero-3-phospho-1-inositol [extracellular space] <=> Sn-Glycero-3-phospho-1-inositol [periplasm]. Glycero-3-phospho-1-inositol transport via diffusion (extracellular to periplasm), no gene assigned.
- Glycerophosphoserine [extracellular space] <=> Glycerophosphoserine [periplasm]. Glycerophosphserine transport via diffusion (extracellular to periplasm), no gene assigned.
- D-Glucuronate [extracellular space] <=> D-Glucuronate [periplasm]. D-glucuronat transport via diffusion (extracellular to periplasm), no gene assigned.
- L-Glutamine [extracellular space] <=> L-Glutamine [periplasm]. L-glutamine transport via diffusion (extracellular to periplasm), no gene assigned.
- Glycerol 2-phosphate [extracellular space] <=> Glycerol 2-phosphate [periplasm]. Glycerol-2-phosphate transport via diffusion (extracellular to periplasm), no gene assigned.
- Guanosine [extracellular space] <=> Guanosine [periplasm]. Guanosine transport via diffusion (extracellular to periplasm), no gene assigned.
- H2O [extracellular space] <=> H2O [periplasm]. H2O transport via diffusion (extracellular to periplasm), spontaneous (no gene).
- Hydrogen sulfide [extracellular space] <=> Hydrogen sulfide [periplasm]. H2s transport via diffusion (extracellular to periplasm), no gene assigned.
- Hydrogen [extracellular space] <=> Hydrogen [periplasm]. Hydrogen transport via diffusion (extracellular to periplasm), encoded by k79_206_10 and k79_206_11 and k79_206_2.
- Mercury charged 2 [extracellular space] <=> Mercury charged 2 [periplasm]. Mercury (Hg+2) transport via diffusion (extracellular to periplasm), no gene assigned.
- L-Histidine [extracellular space] <=> L-Histidine [periplasm]. L-histidine transport via diffusion (extracellular to periplasm), no gene assigned.
- Myo-Inositol [extracellular space] <=> Myo-Inositol [periplasm]. Inositol transport via diffusion (extracellular to periplasm), no gene assigned.
- L-alanine-L-glutamate [extracellular space] <=> L-alanine-L-glutamate [periplasm]. L-alanyl-L-glutamate transport via diffusion (extracellular to periplasm), no gene assigned.
- Lactose [extracellular space] <=> Lactose [periplasm]. Lactose transport via diffusion (extracellular to periplasm), no gene assigned.
- L-Lysine [extracellular space] <=> L-Lysine [periplasm]. L-lysine transport via diffusion (extracellular to periplasm), no gene assigned.
- 2(alpha-D-Mannosyl)-D-glycerate [extracellular space] <=> 2(alpha-D-Mannosyl)-D-glycerate [periplasm]. 2-O-alpha-mannosyl-D-glycerate transport via diffusion (extracellular to periplasm), no gene assigned.
- D-Mannose [extracellular space] <=> D-Mannose [periplasm]. D-mannose transport via diffusion (extracellular to periplasm), no gene assigned.
- Methanol [extracellular space] <=> Methanol [periplasm]. Methanol transport via diffusion (extracellular to periplasm), spontaneous (no gene).
- D-Methionine [extracellular space] <=> D-Methionine [periplasm]. D-methionine transport via diffusion (extracellular to periplasm), no gene assigned.
- Magnesium [extracellular space] <=> Magnesium [periplasm]. Magnesium (Mg+2) transport via diffusion (extracellular to periplasm), encoded by k79_797_13.
- Ammonium [extracellular space] <=> Ammonium [periplasm]. Ammonia transport via diffusion (extracellular to periplasm), spontaneous (no gene).
- NMN [extracellular space] <=> NMN [periplasm]. NMN transport via diffusion (extracellular to periplasm), no gene assigned.
- Nitrite [extracellular space] <=> Nitrite [periplasm]. Nitrite transport via diffusion (extracellular to periplasm), no gene assigned.
- Nitrate [extracellular space] <=> Nitrate [periplasm]. Nitrate transport via diffusion (extracellular to periplasm), no gene assigned.
- O2 [extracellular space] <=> O2 [periplasm]. Oxygen transport via diffusion (extracellular to periplasm), spontaneous (no gene).
- Ornithine [extracellular space] <=> Ornithine [periplasm]. Ornithine transport via diffusion (extracellular to periplasm), no gene assigned.
- Phenylacetaldehyde [extracellular space] <=> Phenylacetaldehyde [periplasm]. Phenethylacetaldehyde transport via diffusion (extracellular to periplasm), no gene assigned.
- Phenethylamine [extracellular space] <=> Phenethylamine [periplasm]. Phenethylamine transport via diffusion (extracellular to periplasm), no gene assigned.
- L-Prolinylglycine [extracellular space] <=> L-Prolinylglycine [periplasm]. L-Prolinylglycine transport via diffusion (extracellular to periplasm), no gene assigned.
- L-Proline [extracellular space] <=> L-Proline [periplasm]. L-proline transport via diffusion (extracellular to periplasm), no gene assigned.
- Pseudouridine [extracellular space] <=> Pseudouridine [periplasm]. Pseudouridine transport via diffusion (extracellular to periplasm), no gene assigned.
- Putrescine [extracellular space] <=> Putrescine [periplasm]. Putrescine transport via diffusion (extracellular to periplasm), no gene assigned.
- Alpha-D-Ribose 5-phosphate [extracellular space] <=> Alpha-D-Ribose 5-phosphate [periplasm]. Ribose 5-phosphate transport via diffusion (extracellular to periplasm), no gene assigned.
- Raffinose [extracellular space] <=> Raffinose [periplasm]. Raffinose transport transport via diffusion extracellular to periplasm, no gene assigned.
- Selenate [extracellular space] <=> Selenate [periplasm]. Selenate transport via diffusion (extracellular to periplasm), no gene assigned.
- Selenite [extracellular space] <=> Selenite [periplasm]. Selenite transport via diffusion (extracellular to periplasm), no gene assigned.
- Sulfite [extracellular space] <=> Sulfite [periplasm]. Sulfite transport via diffusion (extracellular to periplasm), no gene assigned.
- Sulfate [extracellular space] <=> Sulfate [periplasm]. Sulfate transport via diffusion (extracellular to periplasm), encoded by k79_884_33.
- Sucrose [extracellular space] <=> Sucrose [periplasm]. Sucrose transport transport via diffusion (extracellular to periplasm), no gene assigned.
- D-Tagatose [extracellular space] <=> D-Tagatose [periplasm]. D Tagatose transport via diffusion extracellular to periplasm, no gene assigned.
- Tetrathionate [extracellular space] <=> Tetrathionate [periplasm]. Tetrathionate transport via diffusion extracellular to periplasm, no gene assigned.
- L-Threonine O-3-phosphate [extracellular space] <=> L-Threonine O-3-phosphate [periplasm]. Phospho-L-threonine transport via diffusion (extracellular to periplasm), no gene assigned.
- Trehalose [extracellular space] <=> Trehalose [periplasm]. Trehalose transport via diffusion (extracellular to periplasm), no gene assigned.
- UDPglucose [extracellular space] <=> UDPglucose [periplasm]. UDPglucose transport via diffusion (extracellular to periplasm), no gene assigned.
- Urate [extracellular space] <=> Urate [periplasm]. Uric acid transport, no gene assigned.
- Uracil [extracellular space] <=> Uracil [periplasm]. Uracil transport via diffusion (extracellular to periplasm), no gene assigned.
- D-Xylose [extracellular space] <=> D-Xylose [periplasm]. D-xylose transport via diffusion (extracellular to periplasm), no gene assigned.

Subsystem: Transport, Outer Membrane Porin